Nucleotide excision repair - Paraburkholderia sp. DD10
KEGG pathway padd03420
Organism: Paraburkholderia sp. DD10 (Prokaryotes > Bacteria > Betaproteobacteria > Paraburkholderia)
Projected from a reference pathway through KEGG orthologs, so not all of it need apply to this organism.
Only part of this genome's gene assignments is listed here.
Class: Genetic Information Processing > Replication and repair

[Genes]
  polA (ACOCG7_14575): DNA polymerase I [K02335; EC 2.7.7.7]
  uvrB (ACOCG7_17610): excinuclease ABC subunit B [K03702]
